# Benzoate degradation - Limnohabitans sp. INBF002
KEGG pathway limi00362
Organism: Limnohabitans sp. INBF002 (Prokaryotes > Bacteria > Betaproteobacteria > Limnohabitans)
Derived from the reference map by orthology, which does not show that the pathway is active here.
Only part of this genome's gene assignments is listed here.
Class: Metabolism > Xenobiotics biodegradation and metabolism

[Reactions]
- Cyclohex-1-ene-1-carbonyl-CoA => 2-Hydroxycyclohexane-1-carbonyl-CoA. Cyclohex-1-ene-1-carbonyl-CoA + H2O <=> 2-Hydroxycyclohexane-1-carbonyl-CoA (R05600, EC 4.2.1.-). Catalysed by cyclohex-1-ene-1-carboxyl-CoA hydratase: paaF_2 (LINBF2_15560).
- 2-Oxocyclohexane-1-carbonyl-CoA => Pimeloyl-CoA. 2-Oxocyclohexane-1-carbonyl-CoA + H2O <=> Pimeloyl-CoA (R05592, EC 3.1.2.-). Catalysed by 2-ketocyclohexanecarboxyl-CoA hydrolase: menB (LINBF2_15590).
- Cyclohexane-1-carboxylate => trans-4-Hydroxycyclohexanecarboxylate. Cyclohexane-1-carboxylate + 2 Reduced ferredoxin + Oxygen + 2 H+ <=> trans-4-Hydroxycyclohexanecarboxylate + 2 Oxidized ferredoxin + H2O (R13327, EC 1.14.15.40). Catalysed by ferredoxin, 2Fe-2S: fdx (LINBF2_10010).
- 3-Oxoadipate => 3-Oxoadipyl-CoA. Succinyl-CoA + 3-Oxoadipate <=> Succinate + 3-Oxoadipyl-CoA (R02990, EC 2.8.3.6). Catalysed by 3-oxoadipate CoA-transferase, alpha subunit: catI (LINBF2_18990).
- 2-Carboxy-2,5-dihydro-5-oxofuran-2-acetate <=> 2-Oxo-2,3-dihydrofuran-5-acetate. 2-Carboxy-2,5-dihydro-5-oxofuran-2-acetate <=> 2-Oxo-2,3-dihydrofuran-5-acetate + CO2 (R03470, EC 4.1.1.44). Catalysed by 4-carboxymuconolactone decarboxylase: LINBF2_08600, LINBF2_19300.
- 3,4-Dihydroxybenzoate => 4-Carboxy-2-hydroxymuconate semialdehyde. 3,4-Dihydroxybenzoate + Oxygen <=> 4-Carboxy-2-hydroxymuconate semialdehyde (R01632, EC 1.13.11.8). Catalysed by protocatechuate 4,5-dioxygenase, alpha chain: LINBF2_10140; protocatechuate 4,5-dioxygenase, beta chain: pcaH_1 (LINBF2_10150), pcaH_2 (LINBF2_10500).
- 4-Hydroxybenzoate <=> 3,4-Dihydroxybenzoate. 4-Hydroxybenzoate + Oxygen + NADPH + H+ <=> 3,4-Dihydroxybenzoate + NADP+ + H2O (R01298, EC 1.14.13.2). Catalysed by p-hydroxybenzoate 3-monooxygenase: pobA (LINBF2_17490).
- Glutaryl-CoA => Crotonoyl-CoA. Glutaryl-CoA + Electron-transferring flavoprotein <=> Crotonoyl-CoA + Reduced electron-transferring flavoprotein + CO2 (R02488, EC 1.3.8.6). Catalysed by glutaryl-CoA dehydrogenase: gcdH (LINBF2_15540).
- Crotonoyl-CoA => (S)-3-Hydroxybutanoyl-CoA. (S)-3-Hydroxybutanoyl-CoA <=> Crotonoyl-CoA + H2O (R03026, EC 4.2.1.17). Catalysed by enoyl-CoA hydratase: paaF_1 (LINBF2_05060).
- Acetoacetyl-CoA => Acetyl-CoA. 2 Acetyl-CoA <=> CoA + Acetoacetyl-CoA (R00238, EC 2.3.1.9). Catalysed by acetyl-CoA C-acetyltransferase: LINBF2_23090.
- (1E)-4-Oxobut-1-ene-1,2,4-tricarboxylate => 4-Carboxy-4-hydroxy-2-oxoadipate. 4-Carboxy-4-hydroxy-2-oxoadipate <=> (1E)-4-Oxobut-1-ene-1,2,4-tricarboxylate + H2O (R04478, EC 4.2.1.83). Catalysed by 4-oxalmesaconate hydratase: fldW (LINBF2_10090).

[Modules complete in this genome]
- Benzoate degradation, cyclohexanecarboxylic acid =>pimeloyl-CoA (M00540)
